De Novo Triacylglycerol Biosynthesis TG(14:0/18:3(6Z,9Z,12Z)/24:0) (SMP0016632, PW017507)

Organism: Homo sapiens
Category: Metabolic

Description
A triglyceride (TG, triacylglycerol, TAG, or triacylglyceride) is an ester derived from glycerol and three fatty acids. Triglycerides are the main constituents of body fat in humans and other animals, as well as vegetable fat. They are also present in the blood to enable the bidirectional transference of adipose fat and blood glucose from the liver, and are a major component of human skin oils. (Wikipedia) De novo biosynthesis of triglycerides is also known as the phosphatidic acid pathway, and it is mainly associated with the liver and adipose tissue. All membrane-localized enzymes are coloured dark green in the image. First, dihydroxyacetone phosphate (or glycerone phosphate) from glycolysis is used by the cytosolic enzyme glycerol-3-phosphate dehydrogenase [NAD(+)] to synthesize sn-glycerol 3-phosphate. Second, the mitochondrial outer membrane enzyme glycerol-3-phosphate acyltransferase esterifies an acyl-group to the sn-1 position of sn-glycerol 3-phosphate to form 1-acyl-sn-glycerol 3-phosphate (lysophosphatidic acid or LPA). The next three steps are localized to the endoplasmic reticulum membrane. The enzyme 1-acyl-sn-glycerol-3-phosphate acyltransferase converts LPA into phosphatidic acid (1,2-diacyl-sn-glycerol 3-phosphate) by esterifying an acyl-group to the sn-2 position of the glycerol backbone. Next, magnesium-dependent phosphatidate phosphatase catalyzes the conversion of phosphatidic acid into diacylglycerol. Last, the enzyme diacylglycerol O-acyltransferase synthesizes triacylglycerol from diacylglycerol and a fatty acyl-CoA.

Steps
1. NADH + Dihydroxyacetone phosphate + Hydrogen Ion => NAD + Glycerol 3-phosphate; catalysed by Glycerol-3-phosphate dehydrogenase [NAD(+)], cytoplasmic (GPD1)
2. Tetradecanoyl-CoA + Glycerol 3-phosphate => Coenzyme A + LPA(14:0/0:0); catalysed by Glycerol-3-phosphate acyltransferase 1, mitochondrial (GPAM)
3. LPA(14:0/0:0) + gamma-Linolenoyl-CoA => Coenzyme A + PA(14:0/18:3(6Z,9Z,12Z)); catalysed by 1-acyl-sn-glycerol-3-phosphate acyltransferase alpha (AGPAT1)
4. Water + PA(14:0/18:3(6Z,9Z,12Z)) => DG(14:0/18:3(6Z,9Z,12Z)/0:0) + Phosphate; catalysed by Phosphatidate phosphatase LPIN1 (LPIN1)
5. DG(14:0/18:3(6Z,9Z,12Z)/0:0) + Tetracosanoyl-CoA => TG(14:0/18:3(6Z,9Z,12Z)/24:0) + Coenzyme A; catalysed by Diacylglycerol O-acyltransferase 1 (DGAT1)

Linked pathways
Glycolysis via Dihydroxyacetone phosphate

Proteins
Glycerol-3-phosphate acyltransferase 1, mitochondrial (GPAM, Q9HCL2); Glycerol-3-phosphate dehydrogenase [NAD(+)], cytoplasmic (GPD1, P21695); 1-acyl-sn-glycerol-3-phosphate acyltransferase alpha (AGPAT1, Q99943); Diacylglycerol O-acyltransferase 1 (DGAT1, O75907); Phosphatidate phosphatase LPIN1 (LPIN1, Q14693)

Metabolites
Coenzyme A; DG(14:0/18:3(6Z,9Z,12Z)/0:0); Dihydroxyacetone phosphate; Glycerol 3-phosphate; Hydrogen Ion; LPA(14:0/0:0); NAD; NADH; PA(14:0/18:3(6Z,9Z,12Z)); Phosphate; TG(14:0/18:3(6Z,9Z,12Z)/24:0); Tetracosanoyl-CoA; Tetradecanoyl-CoA; Water; gamma-Linolenoyl-CoA

References
PMID 18238778, PMID 21873652, PMID 16214399, PMID 8944226, PMID 24549054, PMID 7772607, PMID 14702039, PMID 17974005